Peptidoglycan biosynthesis in Rhodococcus erythropolis CCM2595
Subsystem of KBase model GCF_000454045.1, a genome-scale metabolic model of Rhodococcus erythropolis CCM2595. It holds 7 reactions and 6 genes.
The model file names no subsystems; reactions are grouped by the subsystem or pathway that their identifiers have in BiGG, VMH, KEGG or MetaCyc, so a group may be only a fragment of its pathway.

1. Undecaprenyl-diphosphate phosphohydrolase, EC 3.6.1.27
   H2O + Bactoprenyl diphosphate → Phosphate + 2 H+ + Undecaprenylphosphate  (cytosol)
   Genes: O5Y_RS14625

2. UDPMurAc(oyl-L-Ala-D-gamma-Glu-L-Lys-D-Ala-D-Ala):undecaprenyl-phosphate phospho-N-acetylmuramoyl-pentapeptide-transferase, EC 2.7.8.13
   Undecaprenylphosphate + UDPMurAc(oyl-L-Ala-D-gamma-Glu-L-Lys-D-Ala-D-Ala) ⇌ UMP + MurAc(oyl-L-Ala-D-gamma-Glu-L-Lys-D-Ala-D-Ala)-diphospho- undecaprenol  (cytosol)
   Genes: O5Y_RS18215 and O5Y_RS16190

3. UDP-N-acetylmuramoyl-L-alanyl-gamma-D-glutamyl-meso-2,6-diaminopimeloyl-D-alanyl-D-alanine:undecaprenyl-phosphate phospho-N-acetylmuramoyl-pentapeptide-transferase, EC 2.7.8.13
   Undecaprenylphosphate + UDP-N-acetylmuramoyl-L-alanyl-D-glutamyl-6-carboxy-L-lysyl-D-alanyl- D-alanine ⇌ UMP + Undecaprenyl-diphospho-N-acetylmuramoyl-L-alanyl-D-glutamyl-meso-2-6-diaminopimeloyl-D-alanyl-D-alanine  (cytosol)
   Genes: O5Y_RS18215 and O5Y_RS16190

4. UDP-N-acetyl-D-glucosamine:undecaprenyl-diphospho-N-acetylmuramoyl-L-alanyl-gamma-D-glutamyl-meso-2,6-diaminopimeloyl-D-alanyl-D-alanine 4-beta-N-acetylglucosaminlytransferase, EC 2.4.1.227
   UDP-N-acetylglucosamine + Undecaprenyl-diphospho-N-acetylmuramoyl-L-alanyl-D-glutamyl-meso-2-6-diaminopimeloyl-D-alanyl-D-alanine ⇌ UDP + Undecaprenyl-diphospho-N-acetylmuramoyl--N-acetylglucosamine-L-ala-D-glu-meso-2-6-diaminopimeloyl-D-ala-D-ala  (cytosol)
   Genes: O5Y_RS16175

5. Undecaprenyl-diphospho-N-acetylmuramoyl-(N-acetylglucosamine)-, EC 6.3.1.2
   ATP + NH3 + Undecaprenyl-diphospho-N-acetylmuramoyl--N-acetylglucosamine-L-ala-D-glu-meso-2-6-diaminopimeloyl-D-ala-D-ala → ADP + Phosphate + H+ + Undecaprenyl-diphospho-N-acetylmuramoyl-(N-acetylglucosamine)-L-alanyl-D-glutaminyl-meso-2,6-diaminopimeloyl-D-alanyl-D-alanine  (cytosol)
   Genes: O5Y_RS25655 and O5Y_RS16520

6. UDP-N-acetyl-D-glucosamine:N-acetyl-alpha-D-muramyl(oyl-L-Ala-gamma-D-Glu-L-Lys-D-Ala-D-Ala)-diphosphoundecaprenol 4-beta-N-acetylglucosaminlytransferase, EC 2.4.1.227
   UDP-N-acetylglucosamine + MurAc(oyl-L-Ala-D-gamma-Glu-L-Lys-D-Ala-D-Ala)-diphospho- undecaprenol ⇌ UDP + Undecaprenyl-diphospho-N-acetylmuramoyl-(N-acetylglucosamine)-L-alanyl-gamma-D-glutamyl-L-lysyl-D-alanyl-D-alanine  (cytosol)
   Genes: O5Y_RS16175

7. Undecaprenyl-diphospho-N-acetylmuramoyl-(N-acetylglucosamine)-L-alanyl-gamma-D-glutamyl-L-lysyl-D-alanyl-D-alanine:ammonia ligase (ADP-forming), EC 6.3.5.-
   ATP + NH3 + Undecaprenyl-diphospho-N-acetylmuramoyl-(N-acetylglucosamine)-L-alanyl-gamma-D-glutamyl-L-lysyl-D-alanyl-D-alanine → ADP + Phosphate + H+ + Undecaprenyl-diphospho-N-acetylmuramoyl-(N-acetylglucosamine)-L-alanyl-D-isoglutaminyl-L-lysyl-D-alanyl-D-alanine  (cytosol)
   Genes: O5Y_RS25655 and O5Y_RS16520

Genes: O5Y_RS16175, O5Y_RS18215, O5Y_RS16190, O5Y_RS25655, O5Y_RS16520, O5Y_RS14625